Exchange and demand reactions in Limosilactobacillus reuteri
Subsystem of Lactobacillus reuteri strain 484_39 (Tjmoutinho/Lactobacillus), a genome-scale metabolic model of Limosilactobacillus reuteri. It holds 83 reactions.

Boundary reactions, extracellular, both ways: Urea; H+; L-methionine R-oxide; Pb; Glycine; Salicin; Cd2+; GLUM; D-Fructose; H2O; L-Glutamate; Na+; Cu2+; Glycerol-3-phosphate; L-Arabinose; D-Mannitol; GLCN; NH3; L-Arginine; Ornithine; Fe2+; Maltose; Glycerol; Phosphate; L-Methionine; Zn2+; D-Glucose; Sucrose; Dulcose; D-Serine; GABA; L-Serine; Xylose; D-Methionine; N-Acetyl-D-glucosamine; Ursin; XAN; Riboflavin; Sorbitol; D-Alanine; Galactose; Cytosine; Mg; L-Malate; D-Mannose; L-Lysine; fe3; Mn2+; Co2+; L-Methionine S-oxide; Cl-; 2-Oxoglutarate; Hg2+; TRHL; HYXN; BIOT; O2; Uracil; L-Glutamine; K+; Thiamin; CELB; CO2; Heme; 4-Hydroxybenzoate; Guanosine; ocdca; L-Tyrosine; Menaquinone 7; Ca2+; L-Histidine; Spermidine; S-Ribosylhomocysteine; Sulfate; L-Tryptophan; CoA; Folate; L-Isoleucine; NADP; L-Leucine; L-Phenylalanine; L-Valine.
Boundary reactions, cytosol, both ways: Biomass.